Gut microbiome atlas model msp_0771: Arginine and proline metabolism
Organism: Clostridiales bacterium UBA644 (metagenomic species pangenome msp_0771)
19 reactions.
The model file names no subsystems; reactions are grouped by the subsystem or pathway that their identifiers have in BiGG, VMH, KEGG or MetaCyc, so a group may be only a fragment of its pathway.

1. L-Arginine carboxy-lyase (rxn00405), EC 4.1.1.19
   L-Arginine + H+ → CO2 + Agmatine  (cytosol)

2. L-Proline:NAD+ 5-oxidoreductase (rxn00929), EC 1.5.1.2
   NAD + L-Proline ⇌ NADH + H+ + 1-Pyrroline-5-carboxylate  (cytosol)

3. L-Proline:NADP+ 5-oxidoreductase (rxn00931), EC 1.5.1.2
   NADP + L-Proline ⇌ NADPH + H+ + 1-Pyrroline-5-carboxylate  (cytosol)

4. Creatinine amidohydrolase (rxn01374), EC 3.5.2.10
   H2O + Creatinine → Creatine  (cytosol)

5. N2-Acetyl-L-ornithine:2-oxoglutarate aminotransferase (rxn01637), EC 2.6.1.11
   2-Oxoglutarate + N-Acetylornithine ⇌ L-Glutamate + 2-Acetamido-5-oxopentanoate  (cytosol)

6. Acetyl-CoA:L-glutamate N-acetyltransferase (rxn00192), EC 2.3.1.1
   Acetyl-CoA + L-Glutamate → CoA + H+ + N-Acetyl-L-glutamate  (cytosol)

7. N2-Acetyl-L-ornithine:L-glutamate N-acetyltransferase (rxn01636), EC 2.3.1.35
   L-Glutamate + N-Acetylornithine ⇌ Ornithine + N-Acetyl-L-glutamate  (cytosol)

8. L-Ornithine carboxy-lyase (rxn00470), EC 4.1.1.17
   Ornithine + H+ → CO2 + Putrescine  (cytosol)

9. putrescine:2-oxoglutarate aminotransferase (rxn00856), EC 2.6.1.29, 2.6.1.82
   2-Oxoglutarate + Putrescine ⇌ L-Glutamate + 4-Aminobutanal  (cytosol)

10. 4-Aminobutyraldehyde:NAD+ oxidoreductase (rxn01459), EC 1.2.1.3
   H2O + NADP + 4-Aminobutanal → NADPH + 2 H+ + GABA  (cytosol)

11. 4-aminobutanal:NAD+ 1-oxidoreductase (rxn01851), EC 1.2.1.19, 1.2.1.3
   H2O + NAD + 4-Aminobutanal → NADH + 2 H+ + GABA  (cytosol)

12. Carbamoyl-phosphate:L-ornithine carbamoyltransferase (rxn01019), EC 2.1.3.3
   Ornithine + Carbamoylphosphate → Phosphate + 2 H+ + Citrulline  (cytosol)

13. ATP:N-acetyl-L-glutamate 5-phosphotransferase (rxn01917), EC 2.7.2.8
   ATP + H+ + N-Acetyl-L-glutamate ⇌ ADP + n-acetylglutamyl-phosphate  (cytosol)

14. N-Acetyl-L-glutamate-5-semialdehyde:NADP+ 5-oxidoreductase (rxn02465), EC 1.2.1.38
   NADP + Phosphate + 2-Acetamido-5-oxopentanoate ⇌ NADPH + n-acetylglutamyl-phosphate  (cytosol)

15. 5-Aminopentanoate:lipoate oxidoreductase (cyclizing) (rxn02029), EC 1.4.1.12, 1.21.4.1
   H+ + D-Proline + Dihydrolipoate → 5-Aminopentanoate + Lipoate  (cytosol)

16. trans-4-Hydroxy-L-proline:NAD+ 5-oxidoreductase (rxn02356), EC 1.5.1.2, 1.5.1.12
   NAD + trans-4-Hydroxy-L-proline ⇌ NADH + H+ + 3-Hydroxy-L-1-pyrroline-5-carboxylate  (cytosol)

17. trans-4-Hydroxy-L-proline:NADP+ 5-oxidoreductase (rxn02358), EC 1.5.1.2, 1.5.1.12
   NADP + trans-4-Hydroxy-L-proline ⇌ NADPH + H+ + 3-Hydroxy-L-1-pyrroline-5-carboxylate  (cytosol)

18. L-Glutamate-5-semialdehyde:NADP+ 5-oxidoreductase (phosphorylationg) (rxn02373), EC 1.2.1.41
   NADP + Phosphate + L-Glutamate5-semialdehyde ⇌ NADPH + L-Glutamyl 5-phosphate  (cytosol)

19. N4-Acetylaminobutanal:NAD+ oxidoreductase (rxn03423), EC 1.2.1.3
   H2O + NAD + N4-Acetylaminobutanal → NADH + 2 H+ + 4-Acetamidobutanoate  (cytosol)